HS_578T (SysBioChalmers/EnzymeConstrained_humanModels): Vitamin B12 metabolism
Organism: Homo sapiens
4 reactions and 2 genes.

reaction | equation | compartment | EC | gene rule | PMID
HMR_8613 | 2 aquacob(III)alamin + H+ + NADH => 2 cob(II)alamin + 2 H2O + NAD+ | cytosol | - | - | -
HMR_8615 | ATP + cob(II)alamin + H+ <=> cob(I)alamin + triphosphate | mitochondria | 2.5.1.17 | MMAB or ENSG00000151611 | -
HMR_8616 | ATP + cob(I)alamin + H+ <=> cobamide-coenzyme + triphosphate | mitochondria | 2.5.1.17 | MMAB or ENSG00000151611 | -
CBLATm: Cob(I)Alamin Adenosyltransferase, Mitochondrial | ATP + cob(I)alamin + H+ <=> cobamide-coenzyme + triphosphate | mitochondria | 2.5.1.17 | ENSG00000151611 | 12438653, 14633777, 6313022